Vibrio vulnificus YJ016 SEED model (ModelSEED/ProjectNotebooks): Coenzyme A Biosynthesis
Organism: Vibrio vulnificus YJ016
9 reactions and 8 genes.

1. 5,10-Methylenetetrahydrofolate:3-methyl-2-oxobutanoate, EC 2.1.2.11
   H2O + 3-Methyl-2-oxobutanoate + 5-10-Methylenetetrahydrofolate <=> Tetrahydrofolate + 2-Dehydropantoate  (cytosol)
   Genes: peg.2831

2. (R)-Pantoate:NADP+ 2-oxidoreductase, EC 1.1.1.169
   NADP + Pantoate <=> NADPH + H+ + 2-Dehydropantoate  (cytosol)
   Genes: peg.104 or peg.2670

3. (R)-Pantoate:beta-alanine ligase (AMP-forming), EC 6.3.2.1
   ATP + beta-Alanine + Pantoate => PPi + AMP + PAN  (cytosol)
   Genes: peg.2832

4. ATP:pantothenate 4'-phosphotransferase, EC 2.7.1.33
   ATP + PAN <=> ADP + 4-phosphopantothenate  (cytosol)
   Genes: peg.3234

5. phosphopantothenate-cysteine ligase, EC 6.3.2.5
   CTP + L-Cysteine + 4-phosphopantothenate => PPi + CMP + (R)-4'-Phosphopantothenoyl-L-cysteine  (cytosol)
   Genes: peg.5097

6. N-[(R)-4'-Phosphopantothenoyl]-L-cysteine carboxy-lyase, EC 4.1.1.36
   H+ + (R)-4'-Phosphopantothenoyl-L-cysteine => CO2 + Phosphopantetheine  (cytosol)
   Genes: peg.5097

7. ATP:pantetheine-4'-phosphate adenylyltransferase, EC 2.7.7.3
   ATP + Phosphopantetheine <=> PPi + Dephospho-CoA  (cytosol)
   Genes: peg.360

8. ATP:dephospho-CoA 3'-phosphotransferase, EC 2.7.1.24
   ATP + Dephospho-CoA => ADP + CoA  (cytosol)
   Genes: peg.2850

9. (R)-4'-Phosphopantothenate:L-cysteine ligase, EC 6.3.2.5
   ATP + L-Cysteine + 4-phosphopantothenate => PPi + AMP + (R)-4'-Phosphopantothenoyl-L-cysteine  (cytosol)
   Genes: peg.5097

Genes: peg.2831, peg.2850, peg.5097, peg.2832, peg.3234, peg.360, peg.104, peg.2670